One subsystem of blankName (saracardoso/Metabolic_Models), a genome-scale metabolic model of Homo sapiens: 173 reactions and 4 genes.

1. MAR03538, EC 3.1.1.13
   cholesterol-ester-laur + H2O → cholesterol + H+ + lauric acid  (lysosome)
   Genes: LIPA or CEL

2. MAR03539, EC 3.1.1.13
   cholesterol-ester-tridec + H2O → cholesterol + H+ + tridecylic acid  (lysosome)
   Genes: LIPA or CEL

3. MAR03540, EC 3.1.1.13
   cholesterol-ester-myrist + H2O → cholesterol + H+ + myristic acid  (lysosome)
   Genes: LIPA or CEL

4. MAR03541, EC 3.1.1.13
   cholesterol-ester-9-tetrade + H2O → (9E)-tetradecenoic acid + cholesterol + H+  (lysosome)
   Genes: LIPA or CEL

5. MAR03542, EC 3.1.1.13
   cholesterol-ester-7-tetrade + H2O → (7Z)-tetradecenoic acid + cholesterol + H+  (lysosome)
   Genes: LIPA or CEL

6. MAR03543, EC 3.1.1.13
   cholesterol-ester-5-tetra + H2O → cholesterol + H+ + physeteric acid  (lysosome)
   Genes: LIPA or CEL

7. MAR03544, EC 3.1.1.13
   cholesterol-ester-penta + H2O → cholesterol + H+ + pentadecylic acid  (lysosome)
   Genes: LIPA or CEL

8. MAR03545, EC 3.1.1.13
   cholesterol-ester-palm + H2O → cholesterol + H+ + palmitate  (lysosome)
   Genes: LIPA or CEL
   Evidence: PMID 11230747, 8112342

9. MAR03546, EC 3.1.1.13
   cholesterol-ester-7-hexa + H2O → 7-palmitoleic acid + cholesterol + H+  (lysosome)
   Genes: LIPA or CEL

10. MAR03547, EC 3.1.1.13
   cholesterol-ester-palmn + H2O → cholesterol + H+ + palmitolate  (lysosome)
   Genes: LIPA or CEL

11. MAR03548, EC 3.1.1.13
   cholesterol-ester-hepta + H2O → cholesterol + H+ + margaric acid  (lysosome)
   Genes: LIPA or CEL

12. MAR03549, EC 3.1.1.13
   cholesterol-ester-10-hepta + H2O → (10Z)-heptadecenoic acid + cholesterol + H+  (lysosome)
   Genes: LIPA or CEL

13. MAR03550, EC 3.1.1.13
   cholesterol-ester-9-heptade + H2O → 9-heptadecylenic acid + cholesterol + H+  (lysosome)
   Genes: LIPA or CEL

14. MAR03551, EC 3.1.1.13
   cholesterol-ester-stea + H2O → cholesterol + H+ + stearate  (lysosome)
   Genes: LIPA or CEL
   Evidence: PMID 11230747, 8112342

15. MAR03552, EC 3.1.1.13
   cholesterol-ester-ol + H2O → cholesterol + H+ + oleate  (lysosome)
   Genes: LIPA or CEL
   Evidence: PMID 11230747, 8112342

16. MAR03553, EC 3.1.1.13
   cholesterol-ester-13-octade + H2O → (13Z)-octadecenoic acid + cholesterol + H+  (lysosome)
   Genes: LIPA or CEL

17. MAR03554, EC 3.1.1.13
   cholesterol-ester-cis-vac + H2O → cholesterol + cis-vaccenic acid + H+  (lysosome)
   Genes: LIPA or CEL

18. MAR03555, EC 3.1.1.13
   cholesterol-ester-9-octa + H2O → cholesterol + elaidate + H+  (lysosome)
   Genes: LIPA or CEL

19. MAR03556, EC 3.1.1.13
   cholesterol-ester-7-octade + H2O → (7Z)-octadecenoic acid + cholesterol + H+  (lysosome)
   Genes: LIPA or CEL

20. MAR03557, EC 3.1.1.13
   cholesterol-ester-6,9-octa + H2O → (6Z,9Z)-octadecadienoic acid + cholesterol + H+  (lysosome)
   Genes: LIPA or CEL

21. MAR03558, EC 3.1.1.13
   cholesterol-ester-nanode + H2O → cholesterol + H+ + nonadecylic acid  (lysosome)
   Genes: LIPA or CEL

22. MAR03559, EC 3.1.1.13
   cholesterol-ester-eico + H2O → cholesterol + eicosanoate + H+  (lysosome)
   Genes: LIPA or CEL

23. MAR03560, EC 3.1.1.13
   cholesterol-ester-13-eicose + H2O → (13Z)-eicosenoic acid + cholesterol + H+  (lysosome)
   Genes: LIPA or CEL

24. MAR03561, EC 3.1.1.13
   cholesterol-ester-11-eico + H2O → cholesterol + cis-gondoic acid + H+  (lysosome)
   Genes: LIPA or CEL

25. MAR03562, EC 3.1.1.13
   cholesterol-ester-9-eicose + H2O → 9-eicosenoic acid + cholesterol + H+  (lysosome)
   Genes: LIPA or CEL

26. MAR03563, EC 3.1.1.13
   cholesterol-ester-8,11-eico + H2O → 8,11-eicosadienoic acid + cholesterol + H+  (lysosome)
   Genes: LIPA or CEL

27. MAR03564, EC 3.1.1.13
   cholesterol-ester-5,8,11-eico + H2O → cholesterol + H+ + mead acid  (lysosome)
   Genes: LIPA or CEL

28. MAR03565, EC 3.1.1.13
   cholesterol-ester-heneico + H2O → cholesterol + H+ + henicosanoic acid  (lysosome)
   Genes: LIPA or CEL

29. MAR03566, EC 3.1.1.13
   cholesterol-ester-docosa + H2O → behenic acid + cholesterol + H+  (lysosome)
   Genes: LIPA or CEL

30. MAR03567, EC 3.1.1.13
   cholesterol-ester-13-docose + H2O → cholesterol + cis-erucic acid + H+  (lysosome)
   Genes: LIPA or CEL

31. MAR03568, EC 3.1.1.13
   cholesterol-ester-11-docose + H2O → cholesterol + cis-cetoleic acid + H+  (lysosome)
   Genes: LIPA or CEL

32. MAR03569, EC 3.1.1.13
   cholesterol-ester-trico + H2O → cholesterol + H+ + tricosanoic acid  (lysosome)
   Genes: LIPA or CEL

33. MAR03570, EC 3.1.1.13
   cholesterol-ester-tetraco + H2O → cholesterol + H+ + lignocerate  (lysosome)
   Genes: LIPA or CEL

34. MAR03571, EC 3.1.1.13
   cholesterol-ester-15-tetra + H2O → cholesterol + H+ + nervonic acid  (lysosome)
   Genes: LIPA or CEL

35. MAR03572, EC 3.1.1.13
   cholesterol-ester-hexacosa + H2O → cerotic acid + cholesterol + H+  (lysosome)
   Genes: LIPA or CEL

36. MAR03573, EC 3.1.1.13
   cholesterol-ester-hexecose + H2O → cholesterol + H+ + ximenic acid  (lysosome)
   Genes: LIPA or CEL

37. MAR03574, EC 3.1.1.13
   cholesterol-ester-linolen + H2O → cholesterol + H+ + linolenate  (lysosome)
   Genes: LIPA or CEL

38. MAR03575, EC 3.1.1.13
   cholesterol-ester-6,9,12,15-octa + H2O → cholesterol + H+ + stearidonic acid  (lysosome)
   Genes: LIPA or CEL

39. MAR03576, EC 3.1.1.13
   cholesterol-ester-8,11,14,17-eico + H2O → cholesterol + H+ + omega-3-arachidonic acid  (lysosome)
   Genes: LIPA or CEL

40. MAR03577, EC 3.1.1.13
   cholesterol-ester-5,8,11,14,17-eico + H2O → cholesterol + EPA + H+  (lysosome)
   Genes: LIPA or CEL

41. MAR03578, EC 3.1.1.13
   cholesterol-ester-7,10,13,16,19-docosa + H2O → cholesterol + DPA + H+  (lysosome)
   Genes: LIPA or CEL

42. MAR03579, EC 3.1.1.13
   cholesterol-ester-9,12,15,18,21-tetra + H2O → (9Z,12Z,15Z,18Z,21Z)-TPA + cholesterol + H+  (lysosome)
   Genes: LIPA or CEL

43. MAR03580, EC 3.1.1.13
   cholesterol-ester-6,9,12,15,18,21-tetra + H2O → (6Z,9Z,12Z,15Z,18Z,21Z)-THA + cholesterol + H+  (lysosome)
   Genes: LIPA or CEL

44. MAR03581, EC 3.1.1.13
   cholesterol-ester-4,7,10,13,16,19-doco + H2O → cholesterol + DHA + H+  (lysosome)
   Genes: LIPA or CEL

45. MAR03582, EC 3.1.1.13
   cholesterol-ester-11,14,17-eico + H2O → (11Z,14Z,17Z)-eicosatrienoic acid + cholesterol + H+  (lysosome)
   Genes: LIPA or CEL

46. MAR03583, EC 3.1.1.13
   cholesterol-ester-13,16,19-doco + H2O → 13,16,19-docosatrienoic acid + cholesterol + H+  (lysosome)
   Genes: LIPA or CEL

47. MAR03584, EC 3.1.1.13
   cholesterol-ester-10,13,16,19-docosa + H2O → 10,13,16,19-docosatetraenoic acid + cholesterol + H+  (lysosome)
   Genes: LIPA or CEL

48. MAR03585, EC 3.1.1.13
   cholesterol-ester-12,15,18,21-tetracosa + H2O → 12,15,18,21-tetracosatetraenoic acid + cholesterol + H+  (lysosome)
   Genes: LIPA or CEL

49. MAR03586, EC 3.1.1.13
   cholesterol-ester-lin + H2O → cholesterol + H+ + linoleate  (lysosome)
   Genes: LIPA or CEL
   Evidence: PMID 11230747, 8112342

50. MAR03587, EC 3.1.1.13
   cholesterol-ester-gamma-lin + H2O → cholesterol + gamma-linolenate + H+  (lysosome)
   Genes: LIPA or CEL

51. MAR03588, EC 3.1.1.13
   cholesterol-ester-dihomo-gamma + H2O → cholesterol + dihomo-gamma-linolenate + H+  (lysosome)
   Genes: LIPA or CEL

52. MAR03589, EC 3.1.1.13
   cholesterol-ester-arach + H2O → arachidonate + cholesterol + H+  (lysosome)
   Genes: LIPA or CEL
   Evidence: PMID 11230747, 8112342

53. MAR03590, EC 3.1.1.13
   cholesterol-ester-7,10,13,16-docosa + H2O → adrenic acid + cholesterol + H+  (lysosome)
   Genes: LIPA or CEL

54. MAR03591, EC 3.1.1.13
   cholesterol-ester-9,12,15,18-tetraco + H2O → (9Z,12Z,15Z,18Z)-TTA + cholesterol + H+  (lysosome)
   Genes: LIPA or CEL

55. MAR03592, EC 3.1.1.13
   cholesterol-ester-6,9,12,15,18-tetraco + H2O → (6Z,9Z,12Z,15Z,18Z)-TPA + cholesterol + H+  (lysosome)
   Genes: LIPA or CEL

56. MAR03593, EC 3.1.1.13
   cholesterol-ester-4,7,10,13,16-docosa + H2O → (4Z,7Z,10Z,13Z,16Z)-DPA + cholesterol + H+  (lysosome)
   Genes: LIPA or CEL

57. MAR03594, EC 3.1.1.13
   cholesterol-ester-11,14-eicosa + H2O → (11Z,14Z)-eicosadienoic acid + cholesterol + H+  (lysosome)
   Genes: LIPA or CEL

58. MAR03595, EC 3.1.1.13
   cholesterol-ester-13,16-docosa + H2O → (13Z,16Z)-docosadienoic acid + cholesterol + H+  (lysosome)
   Genes: LIPA or CEL

59. MAR03596, EC 3.1.1.13
   cholesterol-ester-10,13,16-docosa + H2O → 10,13,16-docosatriynoic acid + cholesterol + H+  (lysosome)
   Genes: LIPA or CEL

60. MAR03625, EC 2.3.1.26
   cholesterol + lauroyl-CoA → cholesterol-ester-laur + CoA  (endoplasmic reticulum)
   Genes: SOAT1 or SOAT2 Closed in the default model.

61. MAR03684, EC 3.1.1.13
   cholesterol-ester-laur + H2O → cholesterol + H+ + lauric acid  (endoplasmic reticulum)
   Genes: LIPA or CEL Closed in the default model.

62. MAR03626, EC 2.3.1.26
   cholesterol + tridecanoyl-CoA → cholesterol-ester-tridec + CoA  (endoplasmic reticulum)
   Genes: SOAT1 or SOAT2 Closed in the default model.

63. MAR03685, EC 3.1.1.13
   cholesterol-ester-tridec + H2O → cholesterol + H+ + tridecylic acid  (endoplasmic reticulum)
   Genes: LIPA or CEL Closed in the default model.

64. MAR03627, EC 2.3.1.26
   cholesterol + myristoyl-CoA → cholesterol-ester-myrist + CoA  (endoplasmic reticulum)
   Genes: SOAT1 or SOAT2 Closed in the default model.

65. MAR03686, EC 3.1.1.13
   cholesterol-ester-myrist + H2O → cholesterol + H+ + myristic acid  (endoplasmic reticulum)
   Genes: LIPA or CEL Closed in the default model.

66. MAR03628, EC 2.3.1.26
   (9E)-tetradecenoyl-CoA + cholesterol → cholesterol-ester-9-tetrade + CoA  (endoplasmic reticulum)
   Genes: SOAT1 or SOAT2 Closed in the default model.

67. MAR03687, EC 3.1.1.13
   cholesterol-ester-9-tetrade + H2O → (9E)-tetradecenoic acid + cholesterol + H+  (endoplasmic reticulum)
   Genes: LIPA or CEL Closed in the default model.

68. MAR03629, EC 2.3.1.26
   (7Z)-tetradecenoyl-CoA + cholesterol → cholesterol-ester-7-tetrade + CoA  (endoplasmic reticulum)
   Genes: SOAT1 or SOAT2 Closed in the default model.

69. MAR03688, EC 3.1.1.13
   cholesterol-ester-7-tetrade + H2O → (7Z)-tetradecenoic acid + cholesterol + H+  (endoplasmic reticulum)
   Genes: LIPA or CEL Closed in the default model.

70. MAR03630, EC 2.3.1.26
   5-tetradecenoyl-CoA + cholesterol → cholesterol-ester-5-tetra + CoA  (endoplasmic reticulum)
   Genes: SOAT1 or SOAT2 Closed in the default model.

71. MAR03689, EC 3.1.1.13
   cholesterol-ester-5-tetra + H2O → cholesterol + H+ + physeteric acid  (endoplasmic reticulum)
   Genes: LIPA or CEL Closed in the default model.

72. MAR03631, EC 2.3.1.26
   cholesterol + pentadecanoyl-CoA → cholesterol-ester-penta + CoA  (endoplasmic reticulum)
   Genes: SOAT1 or SOAT2 Closed in the default model.

73. MAR03690, EC 3.1.1.13
   cholesterol-ester-penta + H2O → cholesterol + H+ + pentadecylic acid  (endoplasmic reticulum)
   Genes: LIPA or CEL Closed in the default model.

74. MAR03632, EC 2.3.1.26
   cholesterol + palmitoyl-CoA → cholesterol-ester-palm + CoA  (endoplasmic reticulum)
   Genes: SOAT1 or SOAT2
   Evidence: PMID 2760547, 7822296, 9242919 Closed in the default model.

75. MAR03691, EC 3.1.1.13
   cholesterol-ester-palm + H2O → cholesterol + H+ + palmitate  (endoplasmic reticulum)
   Genes: LIPA or CEL
   Evidence: PMID 11230747, 8112342 Closed in the default model.

76. MAR03633, EC 2.3.1.26
   7-hexadecenoyl-CoA + cholesterol → cholesterol-ester-7-hexa + CoA  (endoplasmic reticulum)
   Genes: SOAT1 or SOAT2 Closed in the default model.

77. MAR03692, EC 3.1.1.13
   cholesterol-ester-7-hexa + H2O → 7-palmitoleic acid + cholesterol + H+  (endoplasmic reticulum)
   Genes: LIPA or CEL Closed in the default model.

78. MAR03634, EC 2.3.1.26
   cholesterol + palmitoleoyl-CoA → cholesterol-ester-palmn + CoA  (endoplasmic reticulum)
   Genes: SOAT1 or SOAT2
   Evidence: PMID 2760547, 7822296, 9242919 Closed in the default model.

79. MAR03693, EC 3.1.1.13
   cholesterol-ester-palmn + H2O → cholesterol + H+ + palmitolate  (endoplasmic reticulum)
   Genes: LIPA or CEL
   Evidence: PMID 11230747, 8112342 Closed in the default model.

80. MAR03635, EC 2.3.1.26
   cholesterol + heptadecanoyl-CoA → cholesterol-ester-hepta + CoA  (endoplasmic reticulum)
   Genes: SOAT1 or SOAT2 Closed in the default model.

81. MAR03694, EC 3.1.1.13
   cholesterol-ester-hepta + H2O → cholesterol + H+ + margaric acid  (endoplasmic reticulum)
   Genes: LIPA or CEL Closed in the default model.

82. MAR03636, EC 2.3.1.26
   (10Z)-heptadecenoyl-CoA + cholesterol → cholesterol-ester-10-hepta + CoA  (endoplasmic reticulum)
   Genes: SOAT1 or SOAT2 Closed in the default model.

83. MAR03695, EC 3.1.1.13
   cholesterol-ester-10-hepta + H2O → (10Z)-heptadecenoic acid + cholesterol + H+  (endoplasmic reticulum)
   Genes: LIPA or CEL Closed in the default model.

84. MAR03637, EC 2.3.1.26
   9-heptadecenoyl-CoA + cholesterol → cholesterol-ester-9-heptade + CoA  (endoplasmic reticulum)
   Genes: SOAT1 or SOAT2 Closed in the default model.

85. MAR03696, EC 3.1.1.13
   cholesterol-ester-9-heptade + H2O → 9-heptadecylenic acid + cholesterol + H+  (endoplasmic reticulum)
   Genes: LIPA or CEL Closed in the default model.

86. MAR03638, EC 2.3.1.26
   cholesterol + stearoyl-CoA → cholesterol-ester-stea + CoA  (endoplasmic reticulum)
   Genes: SOAT1 or SOAT2
   Evidence: PMID 2760547, 7822296, 9242919 Closed in the default model.

87. MAR03697, EC 3.1.1.13
   cholesterol-ester-stea + H2O → cholesterol + H+ + stearate  (endoplasmic reticulum)
   Genes: LIPA or CEL
   Evidence: PMID 11230747, 8112342 Closed in the default model.

88. MAR03639, EC 2.3.1.26
   (13Z)-octadecenoyl-CoA + cholesterol → cholesterol-ester-13-octade + CoA  (endoplasmic reticulum)
   Genes: SOAT1 or SOAT2 Closed in the default model.

89. MAR03698, EC 3.1.1.13
   cholesterol-ester-13-octade + H2O → (13Z)-octadecenoic acid + cholesterol + H+  (endoplasmic reticulum)
   Genes: LIPA or CEL Closed in the default model.

90. MAR03640, EC 2.3.1.26
   cholesterol + cis-vaccenoyl-CoA → cholesterol-ester-cis-vac + CoA  (endoplasmic reticulum)
   Genes: SOAT1 or SOAT2 Closed in the default model.

91. MAR03699, EC 3.1.1.13
   cholesterol-ester-cis-vac + H2O → cholesterol + cis-vaccenic acid + H+  (endoplasmic reticulum)
   Genes: LIPA or CEL Closed in the default model.

92. MAR03641, EC 2.3.1.26
   cholesterol + oleoyl-CoA → cholesterol-ester-ol + CoA  (endoplasmic reticulum)
   Genes: SOAT1 or SOAT2
   Evidence: PMID 2760547, 7822296, 9242919 Closed in the default model.

93. MAR03700, EC 3.1.1.13
   cholesterol-ester-ol + H2O → cholesterol + H+ + oleate  (endoplasmic reticulum)
   Genes: LIPA or CEL
   Evidence: PMID 11230747, 8112342 Closed in the default model.

94. MAR03642, EC 2.3.1.26
   (9E)-octadecenoyl-CoA + cholesterol → cholesterol-ester-9-octa + CoA  (endoplasmic reticulum)
   Genes: SOAT1 or SOAT2 Closed in the default model.

95. MAR03701, EC 3.1.1.13
   cholesterol-ester-9-octa + H2O → cholesterol + elaidate + H+  (endoplasmic reticulum)
   Genes: LIPA or CEL Closed in the default model.

96. MAR03643, EC 2.3.1.26
   (7Z)-octadecenoyl-CoA + cholesterol → cholesterol-ester-7-octade + CoA  (endoplasmic reticulum)
   Genes: SOAT1 or SOAT2 Closed in the default model.

97. MAR03644, EC 2.3.1.26
   (6Z,9Z)-octadecadienoyl-CoA + cholesterol → cholesterol-ester-6,9-octa + CoA  (endoplasmic reticulum)
   Genes: SOAT1 or SOAT2 Closed in the default model.

98. MAR03703, EC 3.1.1.13
   cholesterol-ester-6,9-octa + H2O → (6Z,9Z)-octadecadienoic acid + cholesterol + H+  (endoplasmic reticulum)
   Genes: LIPA or CEL Closed in the default model.

99. MAR03645, EC 2.3.1.26
   cholesterol + nonadecanoyl-CoA → cholesterol-ester-nanode + CoA  (endoplasmic reticulum)
   Genes: SOAT1 or SOAT2 Closed in the default model.

100. MAR03704, EC 3.1.1.13
   cholesterol-ester-nanode + H2O → cholesterol + H+ + nonadecylic acid  (endoplasmic reticulum)
   Genes: LIPA or CEL Closed in the default model.

101. MAR03646, EC 2.3.1.26
   cholesterol + eicosanoyl-CoA → cholesterol-ester-eico + CoA  (endoplasmic reticulum)
   Genes: SOAT1 or SOAT2 Closed in the default model.

102. MAR03705, EC 3.1.1.13
   cholesterol-ester-eico + H2O → cholesterol + eicosanoate + H+  (endoplasmic reticulum)
   Genes: LIPA or CEL Closed in the default model.

103. MAR03647, EC 2.3.1.26
   (13Z)-eicosenoyl-CoA + cholesterol → cholesterol-ester-13-eicose + CoA  (endoplasmic reticulum)
   Genes: SOAT1 or SOAT2 Closed in the default model.

104. MAR03706, EC 3.1.1.13
   cholesterol-ester-13-eicose + H2O → (13Z)-eicosenoic acid + cholesterol + H+  (endoplasmic reticulum)
   Genes: LIPA or CEL Closed in the default model.

105. MAR03648, EC 2.3.1.26
   (11Z)-eicosenoyl-CoA + cholesterol → cholesterol-ester-11-eico + CoA  (endoplasmic reticulum)
   Genes: SOAT1 or SOAT2 Closed in the default model.

106. MAR03707, EC 3.1.1.13
   cholesterol-ester-11-eico + H2O → cholesterol + cis-gondoic acid + H+  (endoplasmic reticulum)
   Genes: LIPA or CEL Closed in the default model.

107. MAR03649, EC 2.3.1.26
   9-eicosenoyl-CoA + cholesterol → cholesterol-ester-9-eicose + CoA  (endoplasmic reticulum)
   Genes: SOAT1 or SOAT2 Closed in the default model.

108. MAR03708, EC 3.1.1.13
   cholesterol-ester-9-eicose + H2O → 9-eicosenoic acid + cholesterol + H+  (endoplasmic reticulum)
   Genes: LIPA or CEL Closed in the default model.

109. MAR03650, EC 2.3.1.26
   (8Z,11Z)-eicosadienoyl-CoA + cholesterol → cholesterol-ester-8,11-eico + CoA  (endoplasmic reticulum)
   Genes: SOAT1 or SOAT2 Closed in the default model.

110. MAR03709, EC 3.1.1.13
   cholesterol-ester-8,11-eico + H2O → 8,11-eicosadienoic acid + cholesterol + H+  (endoplasmic reticulum)
   Genes: LIPA or CEL Closed in the default model.

111. MAR03651, EC 2.3.1.26
   (5Z,8Z,11Z)-eicosatrienoyl-CoA + cholesterol → cholesterol-ester-5,8,11-eico + CoA  (endoplasmic reticulum)
   Genes: SOAT1 or SOAT2 Closed in the default model.

112. MAR03710, EC 3.1.1.13
   cholesterol-ester-5,8,11-eico + H2O → cholesterol + H+ + mead acid  (endoplasmic reticulum)
   Genes: LIPA or CEL Closed in the default model.

113. MAR03652, EC 2.3.1.26
   cholesterol + heneicosanoyl-CoA → cholesterol-ester-heneico + CoA  (endoplasmic reticulum)
   Genes: SOAT1 or SOAT2 Closed in the default model.

114. MAR03711, EC 3.1.1.13
   cholesterol-ester-heneico + H2O → cholesterol + H+ + henicosanoic acid  (endoplasmic reticulum)
   Genes: LIPA or CEL Closed in the default model.

115. MAR03653, EC 2.3.1.26
   cholesterol + docosanoyl-CoA → cholesterol-ester-docosa + CoA  (endoplasmic reticulum)
   Genes: SOAT1 or SOAT2 Closed in the default model.

116. MAR03712, EC 3.1.1.13
   cholesterol-ester-docosa + H2O → behenic acid + cholesterol + H+  (endoplasmic reticulum)
   Genes: LIPA or CEL Closed in the default model.

117. MAR03654, EC 2.3.1.26
   (13Z)-docosenoyl-CoA + cholesterol → cholesterol-ester-13-docose + CoA  (endoplasmic reticulum)
   Genes: SOAT1 or SOAT2 Closed in the default model.

118. MAR03713, EC 3.1.1.13
   cholesterol-ester-13-docose + H2O → cholesterol + cis-erucic acid + H+  (endoplasmic reticulum)
   Genes: LIPA or CEL Closed in the default model.

119. MAR03655, EC 2.3.1.26
   (11Z)-docosenoyl-CoA + cholesterol → cholesterol-ester-11-docose + CoA  (endoplasmic reticulum)
   Genes: SOAT1 or SOAT2 Closed in the default model.

120. MAR03714, EC 3.1.1.13
   cholesterol-ester-11-docose + H2O → cholesterol + cis-cetoleic acid + H+  (endoplasmic reticulum)
   Genes: LIPA or CEL Closed in the default model.

121. MAR03656, EC 2.3.1.26
   cholesterol + tricosanoyl-CoA → cholesterol-ester-trico + CoA  (endoplasmic reticulum)
   Genes: SOAT1 or SOAT2 Closed in the default model.

122. MAR03715, EC 3.1.1.13
   cholesterol-ester-trico + H2O → cholesterol + H+ + tricosanoic acid  (endoplasmic reticulum)
   Genes: LIPA or CEL Closed in the default model.

123. MAR03657, EC 2.3.1.26
   cholesterol + tetracosanoyl-CoA → cholesterol-ester-tetraco + CoA  (endoplasmic reticulum)
   Genes: SOAT1 or SOAT2 Closed in the default model.

124. MAR03716, EC 3.1.1.13
   cholesterol-ester-tetraco + H2O → cholesterol + H+ + lignocerate  (endoplasmic reticulum)
   Genes: LIPA or CEL Closed in the default model.

125. MAR03658, EC 2.3.1.26
   (15Z)-tetracosenoyl-CoA + cholesterol → cholesterol-ester-15-tetra + CoA  (endoplasmic reticulum)
   Genes: SOAT1 or SOAT2 Closed in the default model.

126. MAR03717, EC 3.1.1.13
   cholesterol-ester-15-tetra + H2O → cholesterol + H+ + nervonic acid  (endoplasmic reticulum)
   Genes: LIPA or CEL Closed in the default model.

127. MAR03659, EC 2.3.1.26
   cholesterol + hexacosanoyl-CoA → cholesterol-ester-hexacosa + CoA  (endoplasmic reticulum)
   Genes: SOAT1 or SOAT2 Closed in the default model.

128. MAR03718, EC 3.1.1.13
   cholesterol-ester-hexacosa + H2O → cerotic acid + cholesterol + H+  (endoplasmic reticulum)
   Genes: LIPA or CEL Closed in the default model.

129. MAR03660, EC 2.3.1.26
   cholesterol + hexacosenoyl-CoA → cholesterol-ester-hexecose + CoA  (endoplasmic reticulum)
   Genes: SOAT1 or SOAT2 Closed in the default model.

130. MAR03719, EC 3.1.1.13
   cholesterol-ester-hexecose + H2O → cholesterol + H+ + ximenic acid  (endoplasmic reticulum)
   Genes: LIPA or CEL Closed in the default model.

131. MAR03661, EC 2.3.1.26
   cholesterol + linolenoyl-CoA → cholesterol-ester-linolen + CoA  (endoplasmic reticulum)
   Genes: SOAT1 or SOAT2
   Evidence: PMID 2760547, 7822296, 9242919 Closed in the default model.

132. MAR03720, EC 3.1.1.13
   cholesterol-ester-linolen + H2O → cholesterol + H+ + linolenate  (endoplasmic reticulum)
   Genes: LIPA or CEL
   Evidence: PMID 11230747, 8112342 Closed in the default model.

133. MAR03662, EC 2.3.1.26
   (6Z,9Z,12Z,15Z)-octadecatetraenoyl-CoA + cholesterol → cholesterol-ester-6,9,12,15-octa + CoA  (endoplasmic reticulum)
   Genes: SOAT1 or SOAT2 Closed in the default model.

134. MAR03721, EC 3.1.1.13
   cholesterol-ester-6,9,12,15-octa + H2O → cholesterol + H+ + stearidonic acid  (endoplasmic reticulum)
   Genes: LIPA or CEL Closed in the default model.

135. MAR03663, EC 2.3.1.26
   (8Z,11Z,14Z,17Z)-eicosatetraenoyl-CoA + cholesterol → cholesterol-ester-8,11,14,17-eico + CoA  (endoplasmic reticulum)
   Genes: SOAT1 or SOAT2 Closed in the default model.

136. MAR03722, EC 3.1.1.13
   cholesterol-ester-8,11,14,17-eico + H2O → cholesterol + H+ + omega-3-arachidonic acid  (endoplasmic reticulum)
   Genes: LIPA or CEL Closed in the default model.

137. MAR03664, EC 2.3.1.26
   (5Z,8Z,11Z,14Z,17Z)-eicosapentaenoyl-CoA + cholesterol → cholesterol-ester-5,8,11,14,17-eico + CoA  (endoplasmic reticulum)
   Genes: SOAT1 or SOAT2 Closed in the default model.

138. MAR03723, EC 3.1.1.13
   cholesterol-ester-5,8,11,14,17-eico + H2O → cholesterol + EPA + H+  (endoplasmic reticulum)
   Genes: LIPA or CEL Closed in the default model.

139. MAR03665, EC 2.3.1.26
   (7Z,10Z,13Z,16Z,19Z)-docosapentaenoyl-CoA + cholesterol → cholesterol-ester-7,10,13,16,19-docosa + CoA  (endoplasmic reticulum)
   Genes: SOAT1 or SOAT2 Closed in the default model.

140. MAR03724, EC 3.1.1.13
   cholesterol-ester-7,10,13,16,19-docosa + H2O → cholesterol + DPA + H+  (endoplasmic reticulum)
   Genes: LIPA or CEL Closed in the default model.

141. MAR03666, EC 2.3.1.26
   (9Z,12Z,15Z,18Z,21Z)-tetracosapentaenoyl-CoA + cholesterol → cholesterol-ester-9,12,15,18,21-tetra + CoA  (endoplasmic reticulum)
   Genes: SOAT1 or SOAT2 Closed in the default model.

142. MAR03725, EC 3.1.1.13
   cholesterol-ester-9,12,15,18,21-tetra + H2O → (9Z,12Z,15Z,18Z,21Z)-TPA + cholesterol + H+  (endoplasmic reticulum)
   Genes: LIPA or CEL Closed in the default model.

143. MAR03667, EC 2.3.1.26
   (6Z,9Z,12Z,15Z,18Z,21Z)-tetracosahexaenoyl-CoA + cholesterol → cholesterol-ester-6,9,12,15,18,21-tetra + CoA  (endoplasmic reticulum)
   Genes: SOAT1 or SOAT2 Closed in the default model.

144. MAR03726, EC 3.1.1.13
   cholesterol-ester-6,9,12,15,18,21-tetra + H2O → (6Z,9Z,12Z,15Z,18Z,21Z)-THA + cholesterol + H+  (endoplasmic reticulum)
   Genes: LIPA or CEL Closed in the default model.

145. MAR03668, EC 2.3.1.26
   (4Z,7Z,10Z,13Z,16Z,19Z)-docosahexaenoyl-CoA + cholesterol → cholesterol-ester-4,7,10,13,16,19-doco + CoA  (endoplasmic reticulum)
   Genes: SOAT1 or SOAT2 Closed in the default model.

146. MAR03727, EC 3.1.1.13
   cholesterol-ester-4,7,10,13,16,19-doco + H2O → cholesterol + DHA + H+  (endoplasmic reticulum)
   Genes: LIPA or CEL Closed in the default model.

147. MAR03669, EC 2.3.1.26
   (11Z,14Z,17Z)-eicosatrienoyl-CoA + cholesterol → cholesterol-ester-11,14,17-eico + CoA  (endoplasmic reticulum)
   Genes: SOAT1 or SOAT2 Closed in the default model.

148. MAR03728, EC 3.1.1.13
   cholesterol-ester-11,14,17-eico + H2O → (11Z,14Z,17Z)-eicosatrienoic acid + cholesterol + H+  (endoplasmic reticulum)
   Genes: LIPA or CEL Closed in the default model.

149. MAR03670, EC 2.3.1.26
   13,16,19-docosatrienoyl-CoA + cholesterol → cholesterol-ester-13,16,19-doco + CoA  (endoplasmic reticulum)
   Genes: SOAT1 or SOAT2 Closed in the default model.

150. MAR03729, EC 3.1.1.13
   cholesterol-ester-13,16,19-doco + H2O → 13,16,19-docosatrienoic acid + cholesterol + H+  (endoplasmic reticulum)
   Genes: LIPA or CEL Closed in the default model.

151. MAR03671, EC 2.3.1.26
   10,13,16,19-docosatetraenoyl-CoA + cholesterol → cholesterol-ester-10,13,16,19-docosa + CoA  (endoplasmic reticulum)
   Genes: SOAT1 or SOAT2 Closed in the default model.

152. MAR03672, EC 2.3.1.26
   12,15,18,21-tetracosatetraenoyl-CoA + cholesterol → cholesterol-ester-12,15,18,21-tetracosa + CoA  (endoplasmic reticulum)
   Genes: SOAT1 or SOAT2 Closed in the default model.

153. MAR03673, EC 2.3.1.26
   cholesterol + linoleoyl-CoA → cholesterol-ester-lin + CoA  (endoplasmic reticulum)
   Genes: SOAT1 or SOAT2
   Evidence: PMID 2760547, 7822296, 9242919 Closed in the default model.

154. MAR03732, EC 3.1.1.13
   cholesterol-ester-lin + H2O → cholesterol + H+ + linoleate  (endoplasmic reticulum)
   Genes: LIPA or CEL
   Evidence: PMID 11230747, 8112342 Closed in the default model.

155. MAR03674, EC 2.3.1.26
   cholesterol + gamma-linolenoyl-CoA → cholesterol-ester-gamma-lin + CoA  (endoplasmic reticulum)
   Genes: SOAT1 or SOAT2
   Evidence: PMID 2760547, 7822296, 9242919 Closed in the default model.

156. MAR03733, EC 3.1.1.13
   cholesterol-ester-gamma-lin + H2O → cholesterol + gamma-linolenate + H+  (endoplasmic reticulum)
   Genes: LIPA or CEL
   Evidence: PMID 11230747, 8112342 Closed in the default model.

157. MAR03675, EC 2.3.1.26
   cholesterol + dihomo-gamma-linolenoyl-CoA → cholesterol-ester-dihomo-gamma + CoA  (endoplasmic reticulum)
   Genes: SOAT1 or SOAT2 Closed in the default model.

158. MAR03734, EC 3.1.1.13
   cholesterol-ester-dihomo-gamma + H2O → cholesterol + dihomo-gamma-linolenate + H+  (endoplasmic reticulum)
   Genes: LIPA or CEL Closed in the default model.

159. MAR03676, EC 2.3.1.26
   arachidonyl-CoA + cholesterol → cholesterol-ester-arach + CoA  (endoplasmic reticulum)
   Genes: SOAT1 or SOAT2
   Evidence: PMID 2760547, 7822296, 9242919 Closed in the default model.

160. MAR03735, EC 3.1.1.13
   cholesterol-ester-arach + H2O → arachidonate + cholesterol + H+  (endoplasmic reticulum)
   Genes: LIPA or CEL
   Evidence: PMID 11230747, 8112342 Closed in the default model.

161. MAR03677, EC 2.3.1.26
   (7Z,10Z,13Z,16Z)-docosatetraenoyl-CoA + cholesterol → cholesterol-ester-7,10,13,16-docosa + CoA  (endoplasmic reticulum)
   Genes: SOAT1 or SOAT2 Closed in the default model.

162. MAR03736, EC 3.1.1.13
   cholesterol-ester-7,10,13,16-docosa + H2O → adrenic acid + cholesterol + H+  (endoplasmic reticulum)
   Genes: LIPA or CEL Closed in the default model.

163. MAR03678, EC 2.3.1.26
   (9Z,12Z,15Z,18Z)-tetracosatetraenoyl-CoA + cholesterol → cholesterol-ester-9,12,15,18-tetraco + CoA  (endoplasmic reticulum)
   Genes: SOAT1 or SOAT2 Closed in the default model.

164. MAR03737, EC 3.1.1.13
   cholesterol-ester-9,12,15,18-tetraco + H2O → (9Z,12Z,15Z,18Z)-TTA + cholesterol + H+  (endoplasmic reticulum)
   Genes: LIPA or CEL Closed in the default model.

165. MAR03679, EC 2.3.1.26
   (6Z,9Z,12Z,15Z,18Z)-tetracosapentaenoyl-CoA + cholesterol → cholesterol-ester-6,9,12,15,18-tetraco + CoA  (endoplasmic reticulum)
   Genes: SOAT1 or SOAT2 Closed in the default model.

166. MAR03738, EC 3.1.1.13
   cholesterol-ester-6,9,12,15,18-tetraco + H2O → (6Z,9Z,12Z,15Z,18Z)-TPA + cholesterol + H+  (endoplasmic reticulum)
   Genes: LIPA or CEL Closed in the default model.

167. MAR03680, EC 2.3.1.26
   (4Z,7Z,10Z,13Z,16Z)-docosapentaenoyl-CoA + cholesterol → cholesterol-ester-4,7,10,13,16-docosa + CoA  (endoplasmic reticulum)
   Genes: SOAT1 or SOAT2 Closed in the default model.

168. MAR03739, EC 3.1.1.13
   cholesterol-ester-4,7,10,13,16-docosa + H2O → (4Z,7Z,10Z,13Z,16Z)-DPA + cholesterol + H+  (endoplasmic reticulum)
   Genes: LIPA or CEL Closed in the default model.

169. MAR03681, EC 2.3.1.26
   (11Z,14Z)-eicosadienoyl-CoA + cholesterol → cholesterol-ester-11,14-eicosa + CoA  (endoplasmic reticulum)
   Genes: SOAT1 or SOAT2 Closed in the default model.

170. MAR03740, EC 3.1.1.13
   cholesterol-ester-11,14-eicosa + H2O → (11Z,14Z)-eicosadienoic acid + cholesterol + H+  (endoplasmic reticulum)
   Genes: LIPA or CEL Closed in the default model.

171. MAR03682, EC 2.3.1.26
   (13Z,16Z)-docosadienoyl-CoA + cholesterol → cholesterol-ester-13,16-docosa + CoA  (endoplasmic reticulum)
   Genes: SOAT1 or SOAT2 Closed in the default model.

172. MAR03741, EC 3.1.1.13
   cholesterol-ester-13,16-docosa + H2O → (13Z,16Z)-docosadienoic acid + cholesterol + H+  (endoplasmic reticulum)
   Genes: LIPA or CEL Closed in the default model.

173. MAR03683, EC 2.3.1.26
   10,13,16-docosatrienoyl-CoA + cholesterol → cholesterol-ester-10,13,16-docosa + CoA  (endoplasmic reticulum)
   Genes: SOAT1 or SOAT2 Closed in the default model.

Subsystem: Formation and hydrolysis of cholesterol esters